One subsystem of blankName (saracardoso/Metabolic_Models), a genome-scale metabolic model of Homo sapiens: 61 reactions and 39 genes.

1. MAR01305, EC 1.14.99.1
   arachidonate + 2 O2 → prostaglandin G2  (endoplasmic reticulum)
   Genes: PTGS2 or PTGS1
   Evidence: PMID 4521806, 4776443 Closed in the default model.

2. MAR01307, EC 1.14.99.1
   2 H+ + prostaglandin G2 → H2O + prostaglandin H2  (endoplasmic reticulum)
   Genes: PTGS2 or PTGS1
   Evidence: PMID 4514999 Closed in the default model.

3. MAR01308, EC 5.3.99.4
   prostaglandin H2 → prostaglandin I2  (endoplasmic reticulum)
   Genes: PTGIS
   Evidence: PMID 15115769 Closed in the default model.

4. MAR01313, EC 5.3.99.5
   prostaglandin H2 → thromboxane A2  (endoplasmic reticulum)
   Genes: TBXAS1
   Evidence: PMID 7925341, 11465543

5. MAR01315
   H2O + thromboxane A2 → thromboxane B2  (endoplasmic reticulum) Closed in the default model.

6. MAR01310
   6-oxo-prostaglandin F1alpha → H2O + prostaglandin I2  (endoplasmic reticulum)
   Evidence: PMID 10534257 Closed in the default model.

7. NAD Dependent 11-Hydroxythromboxane B2 Dehydrogenase
   11-dehydro-thromboxane B2 + H+ + NADH ⇌ NAD+ + thromboxane B2  (cytosol)

8. MAR01319
   6-oxo-prostaglandin E1 + H+ + NADH ⇌ 6-oxo-prostaglandin F1alpha + NAD+  (cytosol)

9. MAR01318
   6-oxo-prostaglandin F1alpha → H2O + prostaglandin I2  (cytosol) Closed in the default model.

10. MAR01320
   6-oxo-prostaglandin F1alpha + 2 H+ + 2 NADH ⇌ H2O + 2 NAD+ + prostaglandin F1alpha  (cytosol)

11. MAR01321, EC 4.2.1.-
   H2O + prostaglandin A2 → prostaglandin E2  (cytosol)
   Genes: RPP14 or SCARF2
   Evidence: PMID 10200320, 234423 Closed in the default model.

12. MAR01341, EC 3.1.-.-
   H2O + prostaglandin-PGE2-glyceryl ester ⇌ glycerol + H+ + prostaglandin E2  (cytosol)
   Evidence: PMID 11447235

13. MAR01342, EC 3.1.-.-
   H2O + prostaglandin-PGE2-1-glyceryl ester ⇌ glycerol + H+ + prostaglandin E2  (cytosol)
   Evidence: PMID 11447235

14. MAR01343, EC 3.1.-.-
   H2O + prostaglandin-PGE2-3-glyceryl ester ⇌ glycerol + H+ + prostaglandin E2  (cytosol)
   Evidence: PMID 11447235

15. MAR01347, EC 3.5.1.99
   2-arachidonoylglycerol + H2O ⇌ arachidonate + glycerol + H+  (cytosol)
   Genes: FAAH
   Evidence: PMID 12023533, 11585048

16. MAR01346, EC 3.5.1.99
   arachidonate + ethanolamine → anandamide + H2O  (cytosol)
   Genes: FAAH
   Evidence: PMID 11585048, 12023533, 12060782, 11585048

17. MAR01364
   arachidonate + O2- → 12-peroxy-(5Z,8Z,10E,14Z)-eicosatetraenoate + H+  (cytosol)
   Evidence: PMID 2123555 Closed in the default model.

18. MAR01365
   12-peroxy-(5Z,8Z,10E,14Z)-eicosatetraenoate + ascorbate + O2 → 11,15-cyclo-12,14-cycloperoxy-8-hydroperoxy-(5Z,9E)-eicosadienoate + monodehydroascorbate  (cytosol)
   Evidence: PMID 2123555

19. MAR01366
   11,15-cyclo-12,14-cycloperoxy-8-hydroperoxy-(5Z,9E)-eicosadienoate + 4 H+ ⇌ 11,15-cyclo-8,12,14-trihydroxy-(5Z,9E)-eicosadienoic acid + H2O  (cytosol)
   Evidence: PMID 2123555

20. MAR01322, EC 5.3.-.-
   prostaglandin A2 → prostaglandin C2  (cytosol)
   Evidence: PMID 234423 Closed in the default model.

21. MAR01323, EC 5.3.3.9
   prostaglandin B2 ⇌ prostaglandin C2  (cytosol)
   Evidence: PMID 234423

22. MAR01324
   H2O + prostaglandin B2 → prostaglandin E2  (cytosol)
   Evidence: PMID 11447235 Closed in the default model.

23. MAR01328
   15-keto-prostaglandin F2alpha + H+ + NADH ⇌ NAD+ + prostaglandin F2alpha  (cytosol)

24. MAR01325, EC 1.1.1.188
   NAD+ + prostaglandin F2alpha → H+ + NADH + prostaglandin H2  (cytosol)
   Genes: AKR1C3

25. MAR01312, EC 5.3.99.3
   prostaglandin H2 → prostaglandin E2  (cytosol)
   Genes: PTGES3 or PTGES2 or PTGES
   Evidence: PMID 10922363 Closed in the default model.

26. MAR01330, EC 5.3.99.2
   prostaglandin H2 → prostaglandin D2  (cytosol)
   Genes: PTGDS or HPGDS Closed in the default model.

27. MAR01329, EC 1.1.1.188
   H+ + NADPH + prostaglandin D2 ⇌ NADP+ + prostaglandin F2alpha  (cytosol)
   Genes: AKR1C3

28. MAR01326, EC 1.1.1.188
   NADP+ + prostaglandin F2alpha → H+ + NADPH + prostaglandin H2  (cytosol)
   Genes: AKR1C3
   Evidence: PMID 12543809, 7948008

29. MAR01339, EC 5.3.99.5
   12(S)-HHT + H+ + malonic-dialdehyde ⇌ prostaglandin H2  (cytosol)
   Genes: TBXAS1
   Evidence: PMID 6812567, 6440597, 11097184, 6440597

30. MAR01327, EC 1.1.1.184, 1.1.1.189
   NADP+ + prostaglandin F2alpha → H+ + NADPH + prostaglandin E2  (cytosol)
   Genes: DHRS4 or CBR1 or CBR3 or AKR1C3 Closed in the default model.

31. MAR01336
   15-dehydro-prostaglandin D2 + H+ + NADPH ⇌ NADP+ + prostaglandin D2  (cytosol)

32. MAR01338
   15-deoxy-delta-12,14-PGD2 + H2O ⇌ prostaglandin D2  (cytosol)

33. MAR01383
   9-deoxy-delta12-PGD2 + H2O ⇌ 2 H+ + prostaglandin D2  (cytosol)
   Evidence: PMID 9755286

34. MAR01333
   H2O + prostaglandin J2 ⇌ prostaglandin D2  (endoplasmic reticulum)
   Evidence: PMID 9755286, 10200320, 10200320, 11786541, 8521498, 8521498, 11786541

35. MAR01334
   15-deoxy-PGD2 + H2O → prostaglandin D2  (cytosol)
   Evidence: PMID 8521498, 11786541 Closed in the default model.

36. MAR01335
   delta-12-prostaglandin J2 + H2O → prostaglandin D2  (endoplasmic reticulum)
   Evidence: PMID 9755286 Closed in the default model.

37. MAR01337
   13,14-dihydro-15-keto-PGD2 ⇌ 15-dehydro-prostaglandin D2 + 2 H+  (cytosol)

38. MAR01344, EC 1.1.1.141
   15-oxo-prostaglandin E2-glyceryl ester + H+ + NADPH ⇌ NADP+ + prostaglandin-PGE2-glyceryl ester  (cytosol)
   Genes: HPGD

39. MAR01345
   H2O + prostaglandin-PGB2-glyceryl ester ⇌ prostaglandin-PGE2-glyceryl ester  (cytosol)
   Evidence: PMID 11447235

40. MAR01350, EC 1.14.99.1
   2-arachidonoylglycerol + O2 → 12-hydroperoxyeicosatetraenoate-glyceryl-ester  (cytosol)
   Genes: PTGS2 or PTGS1
   Evidence: PMID 12244105

41. MAR01370, EC 2.5.1.18
   GSH + prostaglandin A2 ⇌ S-(PGA2)-glutathione  (cytosol)
   Genes: MGST1 or GSTO2 or GSTP1 or MGST2 or GSTT2 or GSTZ1 or GSTT2B or GSTM1 or GSTM5 or GSTM3 or MGST3 or PTGES or GSTO1 or HPGDS or GSTM4 or GSTA4 or GSTA3 or GSTA5 or GSTK1 or GSTM2 or GSTA1 or GSTA2
   Evidence: PMID 9755286

42. MAR01374
   15-deoxy-delta-12,14-PGJ2 + H2O ⇌ delta-12-prostaglandin J2  (cytosol)

43. MAR01373
   delta-12-prostaglandin J2 ⇌ prostaglandin J2  (cytosol)

44. MAR01332
   H2O + prostaglandin J2 → prostaglandin D2  (cytosol)
   Evidence: PMID 9755286, 10200320, 10200320, 11786541, 8521498, 8521498, 11786541 Closed in the default model.

45. MAR01367, EC 1.1.1.188, 2.5.1.18
   GSH + prostaglandin J2 ⇌ S-(PGJ2)-glutathione  (cytosol)
   Genes: MGST1 or GSTO2 or GSTP1 or MGST2 or GSTT2 or GSTZ1 or GSTT2B or GSTM1 or GSTM5 or GSTM3 or MGST3 or PTGES or GSTO1 or HPGDS or GSTM4 or GSTA4 or GSTA3 or GSTA5 or AKR1C3 or GSTK1 or GSTM2 or GSTA1 or GSTA2
   Evidence: PMID 9755286, 9755286

46. MAR01379, EC 2.5.1.18
   delta-12-prostaglandin J2 + GSH ⇌ S-(9-deoxy-delta9,12-PGD2)-glutathione  (cytosol)
   Genes: MGST1 or GSTO2 or GSTP1 or MGST2 or GSTT2 or GSTZ1 or GSTT2B or GSTM1 or GSTM5 or GSTM3 or MGST3 or PTGES or GSTO1 or HPGDS or GSTM4 or GSTA4 or GSTA3 or GSTA5 or GSTK1 or GSTM2 or GSTA1 or GSTA2
   Evidence: PMID 9755286

47. MAR01382, EC 1.1.1.188
   H+ + NADPH + S-(9-deoxy-delta9,12-PGD2)-glutathione ⇌ NADP+ + S-(11-OH-9-deoxy-delta9,12-PGD2)-glutathione  (cytosol)
   Genes: AKR1C3
   Evidence: PMID 9755286

48. MAR01375
   15-deoxy-prostaglandin J2 + H2O → prostaglandin J2  (cytosol)
   Evidence: PMID 10200320, 8521498, 11786541 Closed in the default model.

49. MAR01376
   15-deoxy-prostaglandin J2 + H2O → delta-12-prostaglandin J2  (cytosol)
   Evidence: PMID 11786541, 8521498, 11786541, 8521498 Closed in the default model.

50. MAR01384, EC 2.5.1.18
   9-deoxy-delta12-PGD2 + GSH ⇌ S-(9-deoxy-delta12-PGD2)-glutathione  (cytosol)
   Genes: MGST1 or GSTO2 or GSTP1 or MGST2 or GSTT2 or GSTZ1 or GSTT2B or GSTM1 or GSTM5 or GSTM3 or MGST3 or PTGES or GSTO1 or HPGDS or GSTM4 or GSTA4 or GSTA3 or GSTA5 or GSTK1 or GSTM2 or GSTA1 or GSTA2
   Evidence: PMID 9755286

51. MAR01387, EC 1.1.1.188
   H+ + NADPH + S-(9-deoxy-delta12-PGD2)-glutathione ⇌ NADP+ + S-(11-hydroxy-9-deoxy-delta12-PGD2)-glutathione  (cytosol)
   Genes: AKR1C3
   Evidence: PMID 9755286

52. MAR01388, EC 1.13.11.33
   dihomo-gamma-linolenate + O2 → 15-HpETrE  (cytosol)
   Genes: ALOX15 or ALOX15B

53. MAR01389
   15(S)-HETrE + H2O ⇌ 15-HpETrE + 2 H+  (cytosol)
   Evidence: PMID 10617998, 1329675

54. MAR01390, EC 1.14.99.1
   dihomo-gamma-linolenate + 2 O2 → prostaglandin G1  (cytosol)
   Genes: PTGS2 or PTGS1
   Evidence: PMID 9115911, 9732298 Closed in the default model.

55. MAR01391, EC 1.14.99.1
   dihomo-gamma-linolenate + 2 O2 → prostaglandin G1  (endoplasmic reticulum)
   Genes: PTGS2 or PTGS1
   Evidence: PMID 9115911, 9732298

56. MAR01393, EC 1.14.99.1
   2 H+ + prostaglandin G1 ⇌ H2O + prostaglandin H1  (endoplasmic reticulum)
   Genes: PTGS2 or PTGS1

57. MAR01395, EC 4.2.1.-
   H2O + prostaglandin A1 → prostaglandin E1  (cytosol)
   Genes: RPP14 or SCARF2
   Evidence: PMID 234423 Closed in the default model.

58. MAR01394, EC 5.3.99.3
   prostaglandin E1 → prostaglandin H1  (cytosol)
   Genes: PTGES3 or PTGES2 or PTGES
   Evidence: PMID 9732298, 9115911 Closed in the default model.

59. MAR01398, EC 2.5.1.18
   GSH + prostaglandin A1 ⇌ S-(PGA1)-glutathione  (cytosol)
   Genes: MGST1 or GSTO2 or GSTP1 or MGST2 or GSTT2 or GSTZ1 or GSTT2B or GSTM1 or GSTM5 or GSTM3 or MGST3 or PTGES or GSTO1 or HPGDS or GSTM4 or GSTA4 or GSTA3 or GSTA5 or GSTK1 or GSTM2 or GSTA1 or GSTA2
   Evidence: PMID 9755286

60. MAR01401, EC 5.3.3.9
   prostaglandin A1 → prostaglandin C1  (cytosol)
   Evidence: PMID 234423 Closed in the default model.

61. MAR01402, EC 5.3.3.9
   prostaglandin B1 → prostaglandin C1  (cytosol)
   Evidence: PMID 234423 Closed in the default model.

Genes: PTGS2, PTGS1, PTGIS, PTGES3, PTGES2, PTGES, TBXAS1, RPP14, SCARF2, AKR1C3, DHRS4, CBR1, CBR3, PTGDS, HPGDS, HPGD, FAAH, MGST1, GSTO2, GSTP1, MGST2, GSTT2, GSTZ1, GSTT2B, GSTM1, GSTM5, GSTM3, MGST3, GSTO1, GSTM4, GSTA4, GSTA3, GSTA5, GSTK1, GSTM2, GSTA1, GSTA2, ALOX15, ALOX15B

Subsystem: Prostaglandin biosynthesis